AGORA 1.03 Campylobacter rectus RM3267: Ubiquinone and other terpenoid-quinone biosynthesis
Organism: Campylobacter rectus RM3267
10 reactions and 4 genes.

reaction | equation | compartment | EC | gene rule | PMID
1,4-dihydroxy-6-naphthoate octaprenyltransferase (predicted reaction) | 1,4-dihydroxy-6-naphthoate + H+ + all-trans-Octaprenyl diphosphate → 2-Demethylmenaquinol 8 + CO2 + Diphosphate | cytosol | - | 553218.4.peg.2707 | -
S-adenosylmethione:2-demthylmenaquinole methyltransferase (menaquinone 8) | 2-Demethylmenaquinol 8 + S-Adenosyl-L-methionine → S-Adenosyl-L-homocysteine + H+ + Menaquinol 8 | cytosol | 2.1.1.163 | 553218.4.peg.378 | -
S-adenosylmethione:2-demthylmenaquinone methyltransferase (menaquinone 8) | 2-Demethylmenaquinone 8 + S-Adenosyl-L-methionine ⇌ S-Adenosyl-L-homocysteine + H+ + Menaquinone 8 | cytosol | - | g.2258.peg.2875 | -
2-heptaprenyl-1,4-naphthoquinone methyltransferase (EC 2.1.1.163) | S-Adenosyl-L-methionine + Demethylphylloquinone ⇌ S-Adenosyl-L-homocysteine + H+ + phylloquinone | cytosol | - | g.2258.peg.2875 | -
1,4-dihydroxy-2-naphthoate octaprenyltransferase | 1,4-Dihydroxy-2-naphthoate + all-trans-Octaprenyl diphosphate → 2-Demethylmenaquinone 8 + CO2 + H+ + Diphosphate | cytosol | - | 553218.4.peg.1706 | -
2-octaprenyl-6-methoxyphenol hydroxylase (anaerobic) | 2-Octaprenyl-6-methoxyphenol + 2 ATP + 3 H2O + NAD+ → 2-Octaprenyl-6-methoxy-1,4-benzoquinol + 2 ADP + 3 H+ + NADH + 2 phosphate | cytosol | - | - | -
2-Octaprenyl-6-methoxy-benzoquinol methylase | 2-Octaprenyl-6-methoxy-1,4-benzoquinol + S-Adenosyl-L-methionine → 2-Octaprenyl-3-methyl-6-methoxy- 1,4-benzoquinol + S-Adenosyl-L-homocysteine + H+ | cytosol | 2.1.1.201 | 553218.4.peg.378 | -
2-Octaprenyl-3-methyl-6-methoxy-1,4-benzoquinol hydroxylase (anaerobic) | 2-Octaprenyl-3-methyl-6-methoxy- 1,4-benzoquinol + 2 ATP + 3 H2O + NAD+ → 2-Octaprenyl-3-methyl-5-hydroxy-6-methoxy-1,4-benzoquinol + 2 ADP + 3 H+ + NADH + 2 phosphate | cytosol | - | - | -
3-Dimethylubiquinonol 3-methyltransferase | 2-Octaprenyl-3-methyl-5-hydroxy-6-methoxy-1,4-benzoquinol + S-Adenosyl-L-methionine → S-Adenosyl-L-homocysteine + H+ + Ubiquinol-8 | cytosol | 2.1.1.64 | - | -
2-Octaprenylphenol hydroxylase (anaerobic) | 2-Octaprenylphenol + 2 ATP + 3 H2O + NAD+ → 2-Octaprenyl-6-hydroxyphenol + 2 ADP + 3 H+ + NADH + 2 phosphate | cytosol | - | - | -